A KEGG organism pathway
Organism: Saccharolobus islandicus Y.G.57.14 (Prokaryotes > Archaea > Thermoproteota > Saccharolobus)
The steps and any description are KEGG's general ones. This genome's genes are matched to them by orthology.

[Genes]
* YG5714_1925: RNA binding S1 domain protein [K07573]
* YG5714_1400: KH type 1 domain protein [K03679]
* YG5714_1402: 3' exoribonuclease [K12589]
* YG5714_1401: exosome complex exonuclease 1 [K11600]
* YG5714_1302: Phosphopyruvate hydratase [K01689; EC 4.2.1.11]
* YG5714_0567: beta-lactamase domain protein [K12574; EC 3.1.-.-]

This pathway is RNA degradation - Saccharolobus islandicus Y.G.57.14.
KEGG pathway siy03018
Class: Genetic Information Processing > Folding, sorting and degradation
